UMP biosynthesis II in an organism or community that the file does not name
Subsystem of L_lactis_3A (DriesClose/Validation-PaRMMoSaHN), a genome-scale metabolic model of an organism or community that the file does not name. It holds 11 reactions and 7 genes.

1. hydrogen-carbonate:L-glutamine amido-ligase (ADP-forming, carbamate-phosphorylating) (rxn00414_c0), EC 6.3.5.5, 2.7.2.9
   H2O + 2 ATP + L-Glutamine + H2CO3 => Phosphate + 2 H+ + 2 ADP + L-Glutamate + Carbamoylphosphate  (cytosol)
   Genes: EABAIN_07310 and EABAIN_08630
   KEGG R00575; MetaNetX MNXR96485

2. Carbamoyl-phosphate:L-aspartate carbamoyltransferase (rxn01018_c0), EC 2.1.3.2
   Carbamoylphosphate + L-Aspartate <=> Phosphate + H+ + N-Carbamoyl-L-aspartate  (cytosol)
   KEGG R01397; MetaNetX MNXR96080

3. (S)-Dihydroorotate amidohydrolase (rxn01465_c0), EC 3.5.2.3
   H2O + S-Dihydroorotate <=> H+ + N-Carbamoyl-L-aspartate  (cytosol)
   Genes: EABAIN_05725
   KEGG R01993; MetaNetX MNXR97428

4. rxn07456 (rxn07456_c0), EC 6.3.5.5, 2.7.2.9
   2 ATP + NH3 + H2CO3 => Phosphate + 2 H+ + 2 ADP + Carbamoylphosphate  (cytosol)
   Genes: EABAIN_07310 and EABAIN_08630
   KEGG R07641; MetaNetX MNXR96486

5. (S)-dihydroorotate:quinone oxidoreductase (rxn08335_c0), EC 1.3.98.1, 1.3.3.1
   S-Dihydroorotate + Ubiquinone-8 => Orotate + Ubiquinol-8  (cytosol)
   Genes: EABAIN_07990

6. Orotidine-5'-phosphate:diphosphate phospho-alpha-D-ribosyl-transferase (rxn01362_c0), EC 2.4.2.10
   PRPP + Orotate => PPi + H+ + Orotidylic acid  (cytosol)
   Genes: EABAIN_05720
   KEGG R01870; MetaNetX MNXR102231

7. orotidine-5'-phosphate carboxy-lyase (UMP-forming) (rxn00710_c0), EC 4.1.1.23
   H+ + Orotidylic acid => CO2 + UMP  (cytosol)
   Genes: EABAIN_07230
   KEGG R00965; MetaNetX MNXR102190

8. dihydroorotic acid (menaquinone-8) (rxn08336_c0), EC 1.3.98.1, 1.3.3.1
   S-Dihydroorotate + Menaquinone 8 => Orotate + Menaquinol 8  (cytosol)
   Genes: EABAIN_07235 or EABAIN_07990

9. 5-fluorouridine monophosphate:diphosphate phospho-alpha-D-ribosyl-transferase (rxn11759_c0), EC 2.4.2.10
   PRPP + 5-FU => PPi + 5-Fluorouridine monophosphate  (cytosol)
   Genes: EABAIN_05720
   KEGG R08231; MetaNetX MNXR95071

10. Fumarate dependent DHORD (rxn13251_c0), EC 1.3.98.1, 1.3.3.1
   Fumarate + S-Dihydroorotate => Succinate + Orotate  (cytosol)
   Genes: EABAIN_07235 or EABAIN_07990
   KEGG R01867; MetaNetX MNXR97425

11. Dihydroorotate dehydrogenase (rxn27812_c0), EC 1.3.98.1, 1.3.3.1
   O2 + S-Dihydroorotate => H2O2 + Orotate  (cytosol)
   Genes: EABAIN_07235 or EABAIN_07990